S1SBMLmodel (MolecularBioinformatics/NAD-GSMM): Boundary conditions - core
Organism: Homo sapiens
10 reactions.

reaction | equation | compartment | EC | gene rule | PMID
L_LACt2r: L LACt2r L-lactate reversible transport via proton symport | ⇌ H + (S)-Lactate | unknownCompartment1 | - | - | -
BHBt: BHBt (R)-3-Hydroxybutanoate transport via H+ symport | → (R)-3-Hydroxybutanoate + H | unknownCompartment1 | - | - | -
ACACt2: ACACt2 acetoacetate transport via proton symport | → Acetoacetate + H | unknownCompartment1 | - | - | -
Boundary reactions, unknownCompartment1, leaves the system: Biomass.
Boundary reactions, unknownCompartment1, enters the system: Oxygen.
Boundary reactions, unknownCompartment1, both ways: CO2; HCO3-; D-Glucose; Hexadecanoic acid.
Boundary reactions, unknownCompartment2, leaves the system: Hexadecanoic acid.